Cardiolipin Biosynthesis CL(10:0/i-12:0/i-18:0/19:0) (SMP0180571)

Organism: Homo sapiens
Category: Metabolic

Description:
Cardiolipin (CL) is an important component of the inner mitochondrial membrane where it constitutes about 20% of the total lipid composition. It is essential for the optimal function of numerous enzymes that are involved in mitochondrial energy metabolism (Wikipedia). Cardiolipin biosynthesis occurs mainly in the mitochondria, but there also exists an alternative synthesis route for CDP-diacylglycerol that takes place in the endoplasmic reticulum. This second route may supplement this pathway. All membrane-localized enzymes are coloured dark green in the image. First, dihydroxyacetone phosphate (or glycerone phosphate) from glycolysis is used by the cytosolic enzyme glycerol-3-phosphate dehydrogenase [NAD(+)] to synthesize sn-glycerol 3-phosphate. Second, the mitochondrial outer membrane enzyme glycerol-3-phosphate acyltransferase esterifies an acyl-group to the sn-1 position of sn-glycerol 3-phosphate to form 1-acyl-sn-glycerol 3-phosphate (lysophosphatidic acid or LPA). Third, the enzyme 1-acyl-sn-glycerol-3-phosphate acyltransferase converts LPA into phosphatidic acid (PA or 1,2-diacyl-sn-glycerol 3-phosphate) by esterifying an acyl-group to the sn-2 position of the glycerol backbone. PA is then transferred to the inner mitochondrial membrane to continue cardiolipin synthesis. Fourth, magnesium-dependent phosphatidate cytidylyltransferase catalyzes the conversion of PA into CDP-diacylglycerol. Fifth, CDP-diacylglycerol--glycerol-3-phosphate 3-phosphatidyltransferase synthesizes phosphatidylglycerophosphate (PGP). Sixth, phosphatidylglycerophosphatase and protein-tyrosine phosphatase dephosphorylates PGP to form phosphatidylglycerol (PG). Last, cardiolipin synthase catalyzes the synthesis of cardiolipin by transferring a phosphatidyl group from a second CDP-diacylglycerol to PG. It requires a divalent metal cation cofactor.

References:
PMID 16678169, PMID 21173190, PMID 22409430, PMID 18238778, PMID 16460752, PMID 24549054, PMID 7772607, PMID 14702039, PMID 17974005